Lactobacillus fermentum NB-22 (Tjmoutinho/Lactobacillus): Primary bile acid biosynthesis
Organism: Limosilactobacillus fermentum
8 reactions and 5 genes.
The model file names no subsystems; reactions are grouped by the subsystem or pathway that their identifiers have in BiGG, VMH, KEGG or MetaCyc, so a group may be only a fragment of its pathway.

1. chenodeoxycholoyltaurine amidohydrolase, EC 3.5.1.24, 3.5.1.74
   H2O + Taurochenodeoxycholate ⇌ Taurine + Chenodiol  (cytosol)
   Genes: 1408443_._3_._peg_._1009 or 1408443_._3_._peg_._1840

2. Taurocholate amidohydrolase, EC 3.5.1.24
   H2O + Taurocholate ⇌ Taurine + Cholate  (cytosol)
   Genes: 1408443_._3_._peg_._1009 or 1408443_._3_._peg_._1840

3. Glycocholate amidohydrolase, EC 3.5.1.24
   H2O + Glycocholate ⇌ Glycine + Cholate  (cytosol)
   Genes: 1408443_._3_._peg_._1009 or 1408443_._3_._peg_._1840

4. Glycochenodeoxycholate amidohydrolase, EC 3.5.1.24
   H2O + Glycochenodeoxycholate ⇌ Glycine + Chenodiol  (cytosol)
   Genes: 1408443_._3_._peg_._1009 or 1408443_._3_._peg_._1840

5. 3alpha,7alpha,12alpha-trihydroxy-5beta-cholanoyl-CoA:propanoyl-CoA C-acyltransferase, EC 2.3.1.176
   Propionyl-CoA + Choloyl-CoA ⇌ CoA + 3alpha,7alpha,12alpha-Trihydroxy-5beta-24-oxocholestanoyl-CoA  (cytosol)
   Genes: 1408443_._3_._peg_._1279 or 1408443_._3_._peg_._471

6. 3alpha,7alpha,12alpha,24-tetrahydroxy-5beta-cholestanoyl-CoA:NAD+ oxidoreductase, EC 1.1.1.35
   NAD + 3alpha,7alpha,12alpha,24-Tetrahydroxy-5beta-cholestanoyl-CoA ⇌ NADH + H+ + 3alpha,7alpha,12alpha-Trihydroxy-5beta-24-oxocholestanoyl-CoA  (cytosol)
   Genes: 1408443_._3_._peg_._870

7. 3alpha,7alpha,24-trihydroxy-5beta-cholestanoyl-CoA:NAD+ oxidoreductase, EC 1.1.1.35
   NAD + 3alpha,7alpha,24-Trihydroxy-5beta-cholestanoyl-CoA ⇌ NADH + H+ + 3alpha,7alpha-Dihydroxy-5beta-24-oxocholestanoyl-CoA  (cytosol)
   Genes: 1408443_._3_._peg_._870

8. Propanoyl-CoA:acetyl-CoA C-acyltransferase, EC 2.3.1.176
   Propionyl-CoA + Chenodeoxycholoyl-CoA ⇌ CoA + 3alpha,7alpha-Dihydroxy-5beta-24-oxocholestanoyl-CoA  (cytosol)
   Genes: 1408443_._3_._peg_._1279 or 1408443_._3_._peg_._471